Model Exported from COBRA Toolbox (emilpaulitz/PCM): MetaCyc:chorismate biosynthesis from 3-dehydroquinate
Organism: Arabidopsis thaliana
5 reactions and 3 genes.

reaction | equation | compartment | EC | gene rule | PMID
R03084: 3-dehydroquinate hydro-lyase | 3-Dehydroquinate <=> H2O, water + 3-Dehydroshikimate | chloroplast | 4.2.1.10 | - | -
R02413: shikimate:NADP+ 3-oxidoreductase | NADPH + H+, proton + 3-Dehydroshikimate => NADP+ + Shikimate | chloroplast | 1.1.1.25, 1.1.1.282 | - | -
SAK_h: SA kinase | Adenosine 5-triphosphate + Shikimate => Adenosine 5-diphosphate + H+, proton + Shikimate 3-phosphate | chloroplast | 2.7.1.71 | - | -
R03460: phosphoenolpyruvate:3-phosphoshikimate 5-O-(1-carboxyvinyl)-transferase | Phosphoenolpyruvate + Shikimate 3-phosphate <=> Orthophosphate + 5-Enolpyruvyl-shikimate-3-phosphate | chloroplast | 2.5.1.19 | KIW84_076435 | -
R01714: 5-O-(1-Carboxyvinyl)-3-phosphoshikimate phosphate-lyase (chorismate-forming) | 5-Enolpyruvyl-shikimate-3-phosphate => Orthophosphate + Chorismate | chloroplast | 4.2.3.5 | KIW84_064972 or lcl_JAMSHJ010000006.1_prot_KAI5399849.1_7202 | -